Glycine, serine and threonine metabolism in an organism or community that the file does not name
Subsystem of MEint1719 (celawson87/reverseEcology), a genome-scale metabolic model of an organism or community that the file does not name. It holds 17 reactions and 23 genes.
The model file names no subsystems; reactions are grouped by the subsystem or pathway that their identifiers have in BiGG, VMH, KEGG or MetaCyc, so a group may be only a fragment of its pathway.

- NADP + L-Homoserine <-> NADPH + H+ + L-Aspartate4-semialdehyde in the cytosol. L-Homoserine:NADP+ oxidoreductase (EC 1.1.1.3), encoded by MEint1719_CDS_802.
- NAD + L-Homoserine <-> NADH + H+ + L-Aspartate4-semialdehyde in the cytosol. L-Homoserine:NAD+ oxidoreductase (EC 1.1.1.3), encoded by MEint1719_CDS_802.
- H2O + Cystathionine -> NH3 + L-Cysteine + 2-Oxobutyrate in the cytosol. L-Cystathionine Lysteine-lyase (deaminating) (EC 4.4.1.1), encoded by MEint1719_CDS_482.
- ATP + L-Homoserine <-> ADP + O-Phospho-L-homoserine in the cytosol. ATP:L-homoserine O-phosphotransferase (EC 2.7.1.39), encoded by MEint1719_CDS_140.
- H2O + O-Phospho-L-homoserine -> Phosphate + H+ + L-Threonine in the cytosol. O-Phospho-L-homoserine phospho-lyase (adding water) (EC 4.2.3.1, 4.2.99.2), encoded by MEint1719_CDS_663.
- L-Threonine <-> Glycine + Acetaldehyde in the cytosol. L-Threonine acetaldehyde-lyase (EC 4.1.2.5), encoded by MEint1719_CDS_1548.
- Glycine + H+ + Lipoylprotein -> CO2 + S-Aminomethyldihydrolipoylprotein in the cytosol. glycine:lipoylprotein oxidoreductase (decarboxylating and (EC 1.4.4.2), encoded by MEint1719_CDS_1551.
- Tetrahydrofolate + S-Aminomethyldihydrolipoylprotein -> NH3 + 5-10-Methylenetetrahydrofolate + Dihydrolipolprotein in the cytosol. S-aminomethyldihydrolipoylprotein:(6S)-tetrahydrofolate (EC 2.1.2.10), encoded by unknown gene and MEint1719_CDS_1553.
- H2O + Glycine + 5-10-Methylenetetrahydrofolate <-> L-Serine + Tetrahydrofolate in the cytosol. 5,10-Methylenetetrahydrofolate:glycine hydroxymethyltransferase (EC 2.1.2.1), encoded by MEint1719_CDS_703 or MEint1719_CDS_1797.
- L-Serine + Indoleglycerol phosphate -> H2O + L-Tryptophan + Glyceraldehyde3-phosphate in the cytosol. L-Serine hydro-lyase (adding indoleglycerol-phosphate) (EC 4.2.1.20), encoded by (MEint1719_CDS_1574 or MEint1719_CDS_98) and (MEint1719_CDS_97 or MEint1719_CDS_1575).
- NAD + Dihydrolipolprotein <-> NADH + H+ + Lipoylprotein in the cytosol. dihydrolipoylprotein:NAD+ oxidoreductase (EC 1.8.1.4), encoded by MEint1719_CDS_1075 or (unknown gene and MEint1719_CDS_1551).
- L-Threonine -> NH3 + 2-Oxobutyrate in the cytosol. L-threonine ammonia-lyase (EC 4.3.1.19), encoded by MEint1719_CDS_1219 or MEint1719_CDS_1113.
- ATP + L-Aspartate + H+ <-> ADP + 4-Phospho-L-aspartate in the cytosol. ATP:L-aspartate 4-phosphotransferase (EC 2.7.2.4), encoded by MEint1719_CDS_1150 or MEint1719_CDS_836.
- NADPH + 4-Phospho-L-aspartate -> NADP + Phosphate + L-Aspartate4-semialdehyde in the cytosol. L-Aspartate-4-semialdehyde:NADP+ oxidoreductase (phosphorylating) (EC 1.2.1.11), encoded by MEint1719_CDS_1152.
- ATP + Glycerate <-> ADP + 3-Phosphoglycerate in the cytosol. ATP:(R)-glycerate 3-phosphotransferase (EC 2.7.1.31), encoded by MEint1719_CDS_423.
- NAD + 3-Phosphoglycerate <-> NADH + H+ + 3-Phosphonooxypyruvate in the cytosol. 3-Phospho-D-glycerate:NAD+ 2-oxidoreductase (EC 1.1.1.95), encoded by MEint1719_CDS_815.
- H2O + phosphoserine -> Phosphate + L-Serine + H+ in the cytosol. L-O-Phosphoserine phosphohydrolase (EC 3.1.3.3), encoded by MEint1719_CDS_1488 or MEint1719_CDS_740.